# Cardiolipin Biosynthesis CL(18:4(6Z,9Z,12Z,15Z)/18:1(9Z)/18:2(9Z,12Z)/22:5(4Z,7Z,10Z,13Z,16Z)) (SMP0660295)

Organism: Rattus norvegicus
Category: Metabolite Pathway / Metabolic

## Summary
Cardiolipin (CL) is an important component of the inner mitochondrial membrane where it constitutes about 20% of the total lipid composition. It is essential for the optimal function of numerous enzymes that are involved in mitochondrial energy metabolism (Wikipedia). Cardiolipin biosynthesis occurs mainly in the mitochondria, but there also exists an alternative synthesis route for CDP-diacylglycerol that takes place in the endoplasmic reticulum. This second route may supplement this pathway. All membrane-localized enzymes are coloured dark green in the image. First, dihydroxyacetone phosphate (or glycerone phosphate) from glycolysis is used by the cytosolic enzyme glycerol-3-phosphate dehydrogenase [NAD(+)] to synthesize sn-glycerol 3-phosphate. Second, the mitochondrial outer membrane enzyme glycerol-3-phosphate acyltransferase esterifies an acyl-group to the sn-1 position of sn-glycerol 3-phosphate to form 1-acyl-sn-glycerol 3-phosphate (lysophosphatidic acid or LPA). Third, the enzyme 1-acyl-sn-glycerol-3-phosphate acyltransferase converts LPA into phosphatidic acid (PA or 1,2-diacyl-sn-glycerol 3-phosphate) by esterifying an acyl-group to the sn-2 position of the glycerol backbone. PA is then transferred to the inner mitochondrial membrane to continue cardiolipin synthesis. Fourth, magnesium-dependent phosphatidate cytidylyltransferase catalyzes the conversion of PA into CDP-diacylglycerol. Fifth, CDP-diacylglycerol--glycerol-3-phosphate 3-phosphatidyltransferase synthesizes phosphatidylglycerophosphate (PGP). Sixth, phosphatidylglycerophosphatase and protein-tyrosine phosphatase dephosphorylates PGP to form phosphatidylglycerol (PG). Last, cardiolipin synthase catalyzes the synthesis of cardiolipin by transferring a phosphatidyl group from a second CDP-diacylglycerol to PG. It requires a divalent metal cation cofactor.

## References
PMID 15057822, PMID 22673903, PMID 15489334, PMID 15632090